One subsystem of 1744.0 (lanl/friendlyNets), a genome-scale metabolic model of Propionibacterium freudenreichii: 8 reactions and 7 genes.
The model file names no subsystems; reactions are grouped by the subsystem or pathway that their identifiers have in BiGG, VMH, KEGG or MetaCyc, so a group may be only a fragment of its pathway.

- L-Lysine + UDP-N-acetylmuramoyl-L-alanyl-D-glutamate + ATP => UDP-N-acetylmuramoyl-L-alanyl-D-glutamyl-L-lysine + ADP + Phosphate + H+ in the cytosol. UDP-N-acetylmuramoyl-L-alanyl-D-glutamate:L-lysine gamma-ligase (ADP-forming) (EC 6.3.2.7), encoded by WP_230579918.1.
- Ala-Ala + UDP-N-acetylmuramoyl-L-alanyl-gamma-D-glutamyl-L-lysine + ATP => ADP + Phosphate + H+ + UDPMurAc(oyl-L-Ala-D-gamma-Glu-L-Lys-D-Ala-D-Ala) in the cytosol. UDP-N-acetylmuramoyl-L-alanyl-D-glutamyl-L-lysine:alanyl-D-alanine (EC 6.3.2.10), encoded by WP_230579917.1.
- Undecaprenylphosphate + UDPMurAc(oyl-L-Ala-D-gamma-Glu-L-Lys-D-Ala-D-Ala) <=> MurAc(oyl-L-Ala-D-gamma-Glu-L-Lys-D-Ala-D-Ala)-diphospho- undecaprenol + UMP in the cytosol. UDPMurAc(oyl-L-Ala-D-gamma-Glu-L-Lys-D-Ala-D-Ala):undecaprenyl-phosphate phospho-N-acetylmuramoyl-pentapeptide-transferase (EC 2.7.8.13), encoded by WP_013161418.1.
- UDP-N-acetylmuramoyl-L-alanyl-D-glutamyl-6-carboxy-L-lysyl-D-alanyl- D-alanine + Undecaprenylphosphate <=> UMP + Undecaprenyl-diphospho-N-acetylmuramoyl-L-alanyl-D-glutamyl-meso-2-6-diaminopimeloyl-D-alanyl-D-alanine in the cytosol. UDP-N-acetylmuramoyl-L-alanyl-gamma-D-glutamyl-meso-2,6-diaminopimeloyl-D-alanyl-D-alanine:undecaprenyl-phosphate phospho-N-acetylmuramoyl-pentapeptide-transferase (EC 2.7.8.13), encoded by WP_013161418.1.
- UDP-N-acetylglucosamine + Undecaprenyl-diphospho-N-acetylmuramoyl-L-alanyl-D-glutamyl-meso-2-6-diaminopimeloyl-D-alanyl-D-alanine <=> UDP + Undecaprenyl-diphospho-N-acetylmuramoyl--N-acetylglucosamine-L-ala-D-glu-meso-2-6-diaminopimeloyl-D-ala-D-ala in the cytosol. UDP-N-acetyl-D-glucosamine:undecaprenyl-diphospho-N-acetylmuramoyl-L-alanyl-gamma-D-glutamyl-meso-2,6-diaminopimeloyl-D-alanyl-D-alanine 4-beta-N-acetylglucosaminlytransferase (EC 2.4.1.227), encoded by WP_013161415.1.
- UDP-N-acetylglucosamine + MurAc(oyl-L-Ala-D-gamma-Glu-L-Lys-D-Ala-D-Ala)-diphospho- undecaprenol <=> UDP + Undecaprenyl-diphospho-N-acetylmuramoyl-(N-acetylglucosamine)-L-alanyl-gamma-D-glutamyl-L-lysyl-D-alanyl-D-alanine in the cytosol. UDP-N-acetyl-D-glucosamine:N-acetyl-alpha-D-muramyl(oyl-L-Ala-gamma-D-Glu-L-Lys-D-Ala-D-Ala)-diphosphoundecaprenol 4-beta-N-acetylglucosaminlytransferase (EC 2.4.1.227), encoded by WP_013161415.1.
- Undecaprenyl-diphospho-N-acetylmuramoyl-(N-acetylglucosamine)-L-alanyl-gamma-D-glutamyl-L-lysyl-D-alanyl-D-alanine + ATP + NH3 => Undecaprenyl-diphospho-N-acetylmuramoyl-(N-acetylglucosamine)-L-alanyl-D-isoglutaminyl-L-lysyl-D-alanyl-D-alanine + ADP + Phosphate + H+ in the cytosol. Undecaprenyl-diphospho-N-acetylmuramoyl-(N-acetylglucosamine)-L-alanyl-gamma-D-glutamyl-L-lysyl-D-alanyl-D-alanine:ammonia ligase (ADP-forming) (EC 6.3.5.-), encoded by WP_036942459.1 or WP_013161468.1.
- H2O + Bactoprenyl diphosphate => Phosphate + 2 H+ + Undecaprenylphosphate in the cytosol. Undecaprenyl-diphosphate phosphohydrolase (EC 3.6.1.27), encoded by WP_048734571.1.

Subsystem: Peptidoglycan biosynthesis